SRR9206270.asm1 (Gibbons-Lab/2021_microbiome_course_data): Purine metabolism
Organism: an organism or community that the file does not name
10 reactions and 7 genes.
The model file names no subsystems; reactions are grouped by the subsystem or pathway that their identifiers have in BiGG, VMH, KEGG or MetaCyc, so a group may be only a fragment of its pathway.

1. DGTP:pyruvate 2-O-phosphotransferase, cytosol, EC 2.7.1.40
   DGDP + H+ + Phosphoenolpyruvate -> DGTP + Pyruvate  (cytosol)
   Genes: k141_104_83

2. ANTDR
   ATP + Reduced FMN -> DATP + FMN C17H19N4O9P + H2O  (cytosol)
   Genes: k141_68_39

3. AP3S
   ADP + ATP + 4 H+ -> P1,P3-Bis(5-adenosyl) triphosphate + Diphosphate  (cytosol)
   Genes: k141_68_287

4. TPHAP
   H2O + P1,P3-Bis(5-adenosyl) triphosphate -> ADP + AMP + 5 H+  (cytosol)

5. Deoxyguanosine kinase, EC 2.7.1.113, 2.7.1.145, 2.7.1.74
   ATP + Deoxyguanosine -> ADP + DGMP + H+  (cytosol)
   Genes: k141_68_126

6. GDPDPKE
   ATP + GTP + 6 H+ -> AMP + PppGpp  (cytosol)
   Genes: k141_94_68

7. PPGPPDPE
   H2O + PppGpp -> GTP + 7 H+ + Diphosphate  (cytosol)
   Genes: k141_94_68

8. Nucleoside diphosphate kinase  ATPIDP, EC 2.7.4.6
   ATP + IDP <-> ADP + ITP  (cytosol)
   Genes: k141_108_111 or k141_50_31

9. RNTR2_2
   Reduced FMN + GTP -> DGTP + FMN C17H19N4O9P + H2O  (cytosol)
   Genes: k141_68_39

10. DATP:pyruvate O2-phosphotransferase Purine metabolism EC:2.7.1.40
   DADP + H+ + Phosphoenolpyruvate -> DATP + Pyruvate  (cytosol)
   Genes: k141_104_83

Genes: k141_104_83, k141_68_39, k141_68_287, k141_68_126, k141_94_68, k141_108_111, k141_50_31